A KEGG organism pathway
Organism: Geomonas oryzisoli (Prokaryotes > Bacteria > Thermodesulfobacteriota > Geomonas)
Projected from a reference pathway through KEGG orthologs, so not all of it need apply to this organism.
Only part of this genome's gene assignments is listed here. (part 2 of 2)

Further reactions:
- Coenzyme M 7-mercaptoheptanoylthreonine-phosphate heterodisulfide <=> Coenzyme B + Coenzyme M. Coenzyme B + Coenzyme M + 2 Reduced ferredoxin + 2 CO2 + 2 H+ <=> Coenzyme M 7-mercaptoheptanoylthreonine-phosphate heterodisulfide + 2 Oxidized ferredoxin + 2 Formate (R11944, EC 1.8.98.6). Catalysed by formate dehydrogenase (coenzyme F420) beta subunit: KP004_19730; heterodisulfide reductase subunit A2: KP004_19740; heterodisulfide reductase subunit B2: KP004_19745; heterodisulfide reductase subunit C2: KP004_19750; F420-non-reducing hydrogenase iron-sulfur subunit: KP004_19735.
- (2R)-3-Sulfolactate <=> 3-Sulfopyruvate. (2R)-3-Sulfolactate + NAD+ <=> 3-Sulfopyruvate + NADH + H+ (R07136, EC 1.1.1.37). Catalysed by malate dehydrogenase: mdh.
- D-Glyceraldehyde <=> D-Glycerate. D-Glyceraldehyde + H2O + Oxidized ferredoxin <=> D-Glycerate + H+ + Reduced ferredoxin (R08571, EC 1.2.7.5). Catalysed by aldehyde:ferredoxin oxidoreductase: KP004_03825, KP004_09045, KP004_09105, KP004_13295, KP004_14165, KP004_17465.
- L-Aspartate <=> 4-Phospho-L-aspartate. ATP + L-Aspartate <=> ADP + 4-Phospho-L-aspartate (R00480, EC 2.7.2.4). Catalysed by aspartate kinase: KP004_13725.
- 4-Phospho-L-aspartate <=> L-Aspartate 4-semialdehyde. L-Aspartate 4-semialdehyde + Orthophosphate + NADP+ <=> 4-Phospho-L-aspartate + NADPH + H+ (R02291, EC 1.2.1.11). Catalysed by aspartate-semialdehyde dehydrogenase: KP004_15735, asd (KP004_15740).
- D-Fructose 6-phosphate <=> D-Fructose 1,6-bisphosphate. ATP + D-Fructose 6-phosphate <=> ADP + D-Fructose 1,6-bisphosphate (R00756, EC 2.7.1.11). Catalysed by 6-phosphofructokinase 1: pfkA (KP004_08505); ATP-dependent phosphofructokinase / diphosphate-dependent phosphofructokinase: KP004_05470, KP004_06585.
- Oxaloacetate <=> Phosphoenolpyruvate. ATP + Oxaloacetate <=> ADP + Phosphoenolpyruvate + CO2 (R00341, EC 4.1.1.49). Catalysed by phosphoenolpyruvate carboxykinase (ATP): pckA (KP004_02950).
- Hydroxylamine <=> Nitrite. Hydroxylamine + H2O + 4 Ferricytochrome c <=> Nitrite + 4 Ferrocytochrome c + 5 H+ (R10164, EC 1.7.2.6). Catalysed by hydroxylamine dehydrogenase: KP004_04185, KP004_20970.
- (Z)-But-2-ene-1,2,3-tricarboxylate <=> (2S,3R)-3-Hydroxybutane-1,2,3-tricarboxylate. (2S,3R)-3-Hydroxybutane-1,2,3-tricarboxylate <=> (Z)-But-2-ene-1,2,3-tricarboxylate + H2O (R04425, EC 4.2.1.99). Catalysed by aconitate hydratase 2 / 2-methylisocitrate dehydratase: acnB; aconitate hydratase A / 2-methylisocitrate dehydratase: acnA, KP004_10250.
- Nitric oxide <=> Nitrous oxide. 2 Nitric oxide + 2 Ferrocytochrome c + 2 H+ <=> Nitrous oxide + 2 Ferricytochrome c + H2O (R00294, EC 1.7.2.5). Catalysed by nitric oxide reductase subunit B: KP004_12855, KP004_13810.
- Acetylene <=> Ethylene. Acetylene + Reduced ferredoxin + 2 H+ + ATP + H2O <=> Ethylene + Oxidized ferredoxin + ADP + Orthophosphate (R05496, EC 1.18.6.1). Catalysed by nitrogenase molybdenum-iron protein alpha chain: nifD (KP004_09370); nitrogenase iron protein NifH: nifH (KP004_09365); nitrogenase molybdenum-iron protein beta chain: nifK (KP004_09375).
- Glycolate <=> Glyoxylate. Glycolate + Oxygen <=> Glyoxylate + Hydrogen peroxide (R00475, EC 1.1.3.15). Catalysed by glycolate dehydrogenase FAD-linked subunit: KP004_02090, KP004_06205; glycolate dehydrogenase iron-sulfur subunit: KP004_02085, KP004_06210.
- Glycolate <=> Glyoxylate. Glycolate + Acceptor <=> Glyoxylate + Reduced acceptor (R00476, EC 1.1.99.14). Catalysed by glycolate dehydrogenase FAD-linked subunit: KP004_02090, KP004_06205; glycolate dehydrogenase iron-sulfur subunit: KP004_02085, KP004_06210.
- Glycolate <=> Glyoxylate. Glycolate + NAD+ <=> Glyoxylate + NADH + H+ (R00717, EC 1.1.1.29). Catalysed by glycerate dehydrogenase: KP004_11910, KP004_17480.
- Succinate <=> Fumarate. Succinate + 2 Ferricytochrome c <=> Fumarate + 2 Ferrocytochrome c (R13137, EC 1.3.2.4). Catalysed by fumarate reductase (cytochrome): KP004_01890, KP004_19445.
- Pyruvate <=> Phosphoenolpyruvate. ATP + Pyruvate <=> ADP + Phosphoenolpyruvate (R00200, EC 2.7.1.40). Catalysed by pyruvate kinase: pyk (KP004_04425).
- Pyruvate <=> Acetyl-CoA. Pyruvate + CoA + NAD+ <=> Acetyl-CoA + CO2 + NADH + H+ (R00209, EC 1.2.1.104). Catalysed by pyruvate dehydrogenase E1 component subunit alpha: pdhA (KP004_01500), pdhA (KP004_10245); pyruvate dehydrogenase E1 component subunit beta: KP004_01505, KP004_10225; dihydrolipoyl dehydrogenase: lpdA (KP004_02825); pyruvate dehydrogenase E2 component (dihydrolipoyllysine-residue acetyltransferase): KP004_01510, KP004_10220.
- Succinate semialdehyde <=> Succinate. Succinate semialdehyde + NAD+ + H2O <=> Succinate + NADH + H+ (R00713, EC 1.2.1.16). Catalysed by succinate-semialdehyde dehydrogenase / glutarate-semialdehyde dehydrogenase: gabD.
- Succinate semialdehyde <=> Succinate. Succinate semialdehyde + NADP+ + H2O <=> Succinate + NADPH + H+ (R00714, EC 1.2.1.16, 1.2.1.79). Catalysed by succinate-semialdehyde dehydrogenase / glutarate-semialdehyde dehydrogenase: gabD.
- (S)-3-Hydroxybutanoyl-CoA <=> Acetoacetyl-CoA. (S)-3-Hydroxybutanoyl-CoA + NADP+ <=> Acetoacetyl-CoA + NADPH + H+ (R01976, EC 1.1.1.157). Catalysed by 3-hydroxybutyryl-CoA dehydrogenase: KP004_12950.
- Oxaloacetate <=> Phosphoenolpyruvate. GTP + Oxaloacetate <=> GDP + Phosphoenolpyruvate + CO2 (R00431, EC 4.1.1.32). Catalysed by phosphoenolpyruvate carboxykinase (GTP): KP004_02955.
- Oxaloacetate <=> Phosphoenolpyruvate. ITP + Oxaloacetate <=> IDP + Phosphoenolpyruvate + CO2 (R00726, EC 4.1.1.32). Catalysed by phosphoenolpyruvate carboxykinase (GTP): KP004_02955.
- L-Glutamate <=> L-Glutamine. 2 L-Glutamate + NADP+ <=> L-Glutamine + 2-Oxoglutarate + NADPH + H+ (R00114, EC 1.4.1.13). Catalysed by glutamate synthase (NADPH) large chain: gltB; glutamate synthase (NADPH) small chain: KP004_06425, gltA.
- L-Glutamate <=> 2-Oxoglutarate. L-Glutamate + NAD+ + H2O <=> 2-Oxoglutarate + Ammonia + NADH + H+ (R00243, EC 1.4.1.2). Catalysed by glutamate dehydrogenase: KP004_06750, KP004_09050, KP004_13135, KP004_17470.
- 2-Oxoglutarate <=> Succinyl-CoA. 2-Oxoglutarate + CoA + NAD+ <=> Succinyl-CoA + CO2 + NADH + H+ (R08549, EC 1.2.1.105). Catalysed by 2-oxoglutarate dehydrogenase E1 component: KP004_02815; dihydrolipoyl dehydrogenase: lpdA; 2-oxoglutarate dehydrogenase E2 component (dihydrolipoamide succinyltransferase): odhB (KP004_02820).
- 4-Aminobutanoate <=> Succinate semialdehyde. 4-Aminobutanoate + 2-Oxoglutarate <=> Succinate semialdehyde + L-Glutamate (R01648, EC 2.6.1.19). Catalysed by 4-aminobutyrate aminotransferase: KP004_04960; 4-aminobutyrate aminotransferase / (S)-3-amino-2-methylpropionate transaminase / 5-aminovalerate transaminase: gabT.
- L-Glutamate <=> L-Glutamyl-tRNA(Glu). tRNA(Glu) + L-Glutamate + ATP <=> L-Glutamyl-tRNA(Glu) + Diphosphate + AMP (R05578, EC 6.1.1.17). Catalysed by glutamyl-tRNA synthetase: gltX (KP004_10350).
- L-Glutamyl-tRNA(Glu) <=> (S)-4-Amino-5-oxopentanoate. L-Glutamyl-tRNA(Glu) + NADPH + H+ <=> (S)-4-Amino-5-oxopentanoate + tRNA(Glu) + NADP+ (R04109, EC 1.2.1.70). Catalysed by glutamyl-tRNA reductase: hemA (KP004_01205).
- (S)-4-Amino-5-oxopentanoate <=> 5-Aminolevulinate. 5-Aminolevulinate <=> (S)-4-Amino-5-oxopentanoate (R02272, EC 5.4.3.8). Catalysed by glutamate-1-semialdehyde 2,1-aminomutase: KP004_09040, hemL (KP004_18935).
- 5-Aminolevulinate <=> Porphobilinogen. 2 5-Aminolevulinate <=> Porphobilinogen + 2 H2O (R00036, EC 4.2.1.24). Catalysed by porphobilinogen synthase: hemB (KP004_01220).
- Porphobilinogen <=> Hydroxymethylbilane. 4 Porphobilinogen + H2O <=> Hydroxymethylbilane + 4 Ammonia (R00084, EC 2.5.1.61). Catalysed by hydroxymethylbilane synthase: hemC (KP004_01210).
- Hydroxymethylbilane <=> Uroporphyrinogen III. Hydroxymethylbilane <=> Uroporphyrinogen III + H2O (R03165, EC 4.2.1.75). Catalysed by uroporphyrinogen III methyltransferase / synthase: cobA (KP004_01215).
- Uroporphyrinogen III <=> Precorrin 2. 2 S-Adenosyl-L-methionine + Uroporphyrinogen III <=> 2 S-Adenosyl-L-homocysteine + Precorrin 2 (R03194, EC 2.1.1.107). Catalysed by uroporphyrinogen III methyltransferase / synthase: cobA.
- 3-Phospho-D-glycerate <=> 3-Phosphonooxypyruvate. 3-Phospho-D-glycerate + NAD+ <=> 3-Phosphonooxypyruvate + NADH + H+ (R01513, EC 1.1.1.95). Catalysed by D-3-phosphoglycerate dehydrogenase / 2-oxoglutarate reductase: serA (KP004_08710).
- D-Glyceraldehyde 3-phosphate <=> 3-Phospho-D-glycerate. D-Glyceraldehyde 3-phosphate + NADP+ + H2O <=> 3-Phospho-D-glycerate + NADPH + H+ (R01058, EC 1.2.1.9). Catalysed by glyceraldehyde-3-phosphate dehydrogenase (NADP+): KP004_11660.
- D-Fructose 6-phosphate <=> D-Fructose 1,6-bisphosphate. Diphosphate + D-Fructose 6-phosphate <=> Orthophosphate + D-Fructose 1,6-bisphosphate (R00764, EC 2.7.1.90). Catalysed by ATP-dependent phosphofructokinase / diphosphate-dependent phosphofructokinase: KP004_05470, KP004_06585.
- D-Ribose 5-phosphate <=> 5-Phospho-alpha-D-ribose 1-diphosphate. ATP + D-Ribose 5-phosphate <=> AMP + 5-Phospho-alpha-D-ribose 1-diphosphate (R01049, EC 2.7.6.1). Catalysed by ribose-phosphate pyrophosphokinase: KP004_06945.
- Glutaconyl-1-CoA <=> Crotonoyl-CoA. Glutaconyl-1-CoA <=> Crotonoyl-CoA + CO2 (R03028, EC 1.3.8.6, 7.2.4.5). Catalysed by glutaconyl-CoA/methylmalonyl-CoA decarboxylase subunit gamma: KP004_00740.
- L-Serine <=> O-Acetyl-L-serine. L-Serine + Acetyl-CoA <=> O-Acetyl-L-serine + CoA (R00586, EC 2.3.1.30). Catalysed by serine O-acetyltransferase: cysE (KP004_11935).
- Hydrogen sulfide + O-Acetyl-L-serine <=> Acetate + L-Cysteine. O-Acetyl-L-serine + Hydrogen sulfide <=> L-Cysteine + Acetate (R00897, EC 2.5.1.47). Catalysed by cysteine synthase: cysK (KP004_08815).
- L-Serine <=> 5,10-Methylenetetrahydromethanopterin. L-Serine + 5,6,7,8-Tetrahydromethanopterin <=> 5,10-Methylenetetrahydromethanopterin + Glycine + H2O (R09099, EC 2.1.2.1). Catalysed by glycine hydroxymethyltransferase: KP004_05085.
- 2-Phospho-D-glycerate <=> 3-Phospho-D-glycerate (R01518, EC 5.4.2.11, 5.4.2.12). Catalysed by 2,3-bisphosphoglycerate-dependent phosphoglycerate mutase: gpmA (KP004_16870); 2,3-bisphosphoglycerate-independent phosphoglycerate mutase: gpmI (KP004_18040); 2,3-bisphosphoglycerate-independent phosphoglycerate mutase: KP004_11280.
- alpha-D-Glucose 6-phosphate <=> beta-D-Fructose 6-phosphate (R02740, EC 5.3.1.9). Catalysed by glucose-6-phosphate isomerase: KP004_16375.
- 4-Hydroxybenzoate <=> Phenol. 4-Hydroxybenzoate <=> Phenol + CO2 (R01238, EC 4.1.1.61). Catalysed by flavin prenyltransferase: KP004_17935.
- Formate <=> CO2. Formate + NAD+ <=> H+ + CO2 + NADH (R00519, EC 1.17.1.9). Catalysed by formate dehydrogenase major subunit: fdnG (KP004_09820), fdnG (KP004_10295).
- Formate <=> CO2. Formate + Coenzyme F420 <=> CO2 + Reduced coenzyme F420 (R10797, EC 1.17.98.3). Catalysed by formate dehydrogenase (coenzyme F420) beta subunit: KP004_19730.
- L-Aspartate 4-semialdehyde <=> (2S,4S)-4-Hydroxy-2,3,4,5-tetrahydrodipicolinate. L-Aspartate 4-semialdehyde + Pyruvate <=> (2S,4S)-4-Hydroxy-2,3,4,5-tetrahydrodipicolinate + H2O (R10147, EC 4.3.3.7). Catalysed by 4-hydroxy-tetrahydrodipicolinate synthase: dapA (KP004_19560).
- 3-Hydroxypimeloyl-CoA <=> 3-Oxopimeloyl-CoA. 3-Hydroxypimeloyl-CoA + NAD+ <=> 3-Oxopimeloyl-CoA + NADH + H+ (R05305, EC 1.1.1.35). Catalysed by 3-hydroxyacyl-CoA dehydrogenase: KP004_09620.
- 3-Oxopimeloyl-CoA <=> Glutaryl-CoA. 3-Oxopimeloyl-CoA + CoA <=> Glutaryl-CoA + Acetyl-CoA (R05586, EC 2.3.1.16). Catalysed by acetyl-CoA acyltransferase: KP004_09625.
- Ammonia <=> L-Glutamine. ATP + L-Glutamate + Ammonia <=> ADP + Orthophosphate + L-Glutamine (R00253, EC 6.3.1.2). Catalysed by glutamine synthetase: KP004_05205, glnA (KP004_05215).
- Acrylic acid <=> Propenoyl-CoA. Acetyl-CoA + Acrylic acid <=> Acetate + Propenoyl-CoA (R05509, EC 2.8.3.12). Catalysed by glutaconate CoA-transferase, subunit A: KP004_12915; glutaconate CoA-transferase, subunit B: KP004_12910.
- 3'-Phosphoadenylyl sulfate <=> Adenylyl sulfate. 3'-Phosphoadenylyl sulfate + H2O <=> Adenylyl sulfate + Orthophosphate (R00508, EC 3.1.3.7). Catalysed by bifunctional oligoribonuclease and PAP phosphatase NrnA: KP004_13515.
- Nitrogen <=> Ammonia. 16 ATP + Nitrogen + 8 Reduced ferredoxin + 8 H+ + 16 H2O <=> 16 Orthophosphate + 16 ADP + 8 Oxidized ferredoxin + 2 Ammonia + Hydrogen (R05185, EC 1.18.6.1). Catalysed by nitrogenase molybdenum-iron protein alpha chain: nifD; nitrogenase iron protein NifH: nifH; nitrogenase molybdenum-iron protein beta chain: nifK.
- D-Glucose 1-phosphate <=> UDP-glucose. UTP + D-Glucose 1-phosphate <=> Diphosphate + UDP-glucose (R00289, EC 2.7.7.9). Catalysed by UTP--glucose-1-phosphate uridylyltransferase: galU (KP004_12640).
- UDP-glucose <=> UDP-glucuronate. UDP-glucose + H2O + 2 NAD+ <=> UDP-glucuronate + 2 NADH + 2 H+ (R00286, EC 1.1.1.22). Catalysed by UDPglucose 6-dehydrogenase: KP004_10390.
- Ethanol <=> Acetaldehyde. Ethanol + NADP+ <=> Acetaldehyde + NADPH + H+ (R00746, EC 1.1.1.2). Catalysed by alcohol dehydrogenase (NADP+): KP004_01160.
- Ethanol <=> Acetaldehyde. Ethanol + NAD+ <=> Acetaldehyde + NADH + H+ (R00754, EC 1.1.1.1). Catalysed by alcohol dehydrogenase: KP004_13290.
- D-Fructose 1-phosphate <=> Glycerone phosphate. D-Fructose 1-phosphate <=> Glycerone phosphate + D-Glyceraldehyde (R02568, EC 4.1.2.13). Catalysed by fructose-bisphosphate aldolase, class II: KP004_15200.
- beta-D-Glucose <=> beta-D-Glucose 6-phosphate. ATP + beta-D-Glucose <=> ADP + beta-D-Glucose 6-phosphate (R01600, EC 2.7.1.2). Catalysed by glucokinase: glk (KP004_08920); glucokinase: KP004_13425.
- alpha-D-Glucose <=> alpha-D-Glucose 6-phosphate. ATP + alpha-D-Glucose <=> ADP + alpha-D-Glucose 6-phosphate (R01786, EC 2.7.1.2). Catalysed by glucokinase: glk; glucokinase: KP004_13425.
- Butanoyl-CoA <=> Crotonoyl-CoA. Butanoyl-CoA + FAD <=> FADH2 + Crotonoyl-CoA (R01175, EC 1.3.8.1). Catalysed by butyryl-CoA dehydrogenase: KP004_12940.
- Benzoyl phosphate <=> Benzoate. Benzoyl phosphate + H2O <=> Benzoate + Orthophosphate (R01421, EC 3.6.1.7). Catalysed by acylphosphatase: KP004_03480.
- Pyridoxamine <=> Pyridoxal. Pyridoxamine + H2O + Oxygen <=> Pyridoxal + Ammonia + Hydrogen peroxide (R01710, EC 1.4.3.5). Catalysed by pyridoxamine 5'-phosphate oxidase: KP004_04285.
- Pyridoxine <=> Pyridoxal. Pyridoxine + Oxygen <=> Pyridoxal + Hydrogen peroxide (R01711, EC 1.4.3.5). Catalysed by pyridoxamine 5'-phosphate oxidase: KP004_04285.
- O-Phospho-L-homoserine <=> L-Threonine. O-Phospho-L-homoserine + H2O <=> L-Threonine + Orthophosphate (R01466, EC 4.2.3.1). Catalysed by threonine synthase: thrC (KP004_13545).
- L-Threonine <=> Glycine. L-Threonine <=> Glycine + Acetaldehyde (R00751, EC 4.1.2.48). Catalysed by threonine aldolase: KP004_11135, ltaE (KP004_16385).
- L-Homoserine <=> L-Aspartate 4-semialdehyde. L-Homoserine + NAD+ <=> L-Aspartate 4-semialdehyde + NADH + H+ (R01773, EC 1.1.1.3). Catalysed by homoserine dehydrogenase: KP004_05445.
- L-Homoserine <=> L-Aspartate 4-semialdehyde. L-Homoserine + NADP+ <=> L-Aspartate 4-semialdehyde + NADPH + H+ (R01775, EC 1.1.1.3). Catalysed by homoserine dehydrogenase: KP004_05445.
- L-Homoserine <=> O-Succinyl-L-homoserine. Succinyl-CoA + L-Homoserine <=> CoA + O-Succinyl-L-homoserine (R01777, EC 2.3.1.46). Catalysed by homoserine O-acetyltransferase/O-succinyltransferase: KP004_00800.
- LL-2,6-Diaminoheptanedioate <=> meso-2,6-Diaminoheptanedioate (R02735, EC 5.1.1.7). Catalysed by diaminopimelate epimerase: dapF (KP004_00850).
- meso-2,6-Diaminoheptanedioate <=> L-Lysine. meso-2,6-Diaminoheptanedioate <=> L-Lysine + CO2 (R00451, EC 4.1.1.20). Catalysed by diaminopimelate decarboxylase: lysA (KP004_06465), lysA (KP004_19565).
- 2-Carboxy-2,5-dihydro-5-oxofuran-2-acetate <=> 2-Oxo-2,3-dihydrofuran-5-acetate. 2-Carboxy-2,5-dihydro-5-oxofuran-2-acetate <=> 2-Oxo-2,3-dihydrofuran-5-acetate + CO2 (R03470, EC 4.1.1.44). Catalysed by 4-carboxymuconolactone decarboxylase: KP004_01145.
- D-Allose 6-phosphate <=> D-Allulose 6-phosphate (R09030, EC 5.3.1.6). Catalysed by ribose 5-phosphate isomerase B: rpiB.
- 7-Methyl-3-oxo-6-octenoyl-CoA <=> 5-Methylhex-4-enoyl-CoA + Acetyl-CoA. 7-Methyl-3-oxo-6-octenoyl-CoA + CoA <=> 5-Methylhex-4-enoyl-CoA + Acetyl-CoA (R08091, EC 2.3.1.16). Catalysed by acetyl-CoA acyltransferase: KP004_09625.
- 5-Methyl-3-oxo-4-hexenoyl-CoA <=> 3-Methylcrotonyl-CoA. 5-Methyl-3-oxo-4-hexenoyl-CoA + CoA <=> 3-Methylcrotonyl-CoA + Acetyl-CoA (R08095, EC 2.3.1.16). Catalysed by acetyl-CoA acyltransferase: KP004_09625.
- 2,3,4,5-Tetrahydrodipicolinate <=> (2S,4S)-4-Hydroxy-2,3,4,5-tetrahydrodipicolinate. 2,3,4,5-Tetrahydrodipicolinate + NAD+ + H2O <=> (2S,4S)-4-Hydroxy-2,3,4,5-tetrahydrodipicolinate + NADH + H+ (R04198, EC 1.17.1.8). Catalysed by 4-hydroxy-tetrahydrodipicolinate reductase: KP004_17580, dapB (KP004_19555).
- 2,3,4,5-Tetrahydrodipicolinate <=> (2S,4S)-4-Hydroxy-2,3,4,5-tetrahydrodipicolinate. 2,3,4,5-Tetrahydrodipicolinate + NADP+ + H2O <=> (2S,4S)-4-Hydroxy-2,3,4,5-tetrahydrodipicolinate + NADPH + H+ (R04199, EC 1.17.1.8). Catalysed by 4-hydroxy-tetrahydrodipicolinate reductase: KP004_17580, dapB.
- N-Succinyl-LL-2,6-diaminoheptanedioate <=> N-Succinyl-2-L-amino-6-oxoheptanedioate. N-Succinyl-LL-2,6-diaminoheptanedioate + 2-Oxoglutarate <=> N-Succinyl-2-L-amino-6-oxoheptanedioate + L-Glutamate (R04475, EC 2.6.1.17). Catalysed by acetylornithine/N-succinyldiaminopimelate aminotransferase: KP004_00535.
- trans-3-Chloro-2-propene-1-ol <=> trans-3-Chloroallyl aldehyde. trans-3-Chloro-2-propene-1-ol + NAD+ <=> trans-3-Chloroallyl aldehyde + NADH + H+ (R05233, EC 1.1.1.1). Catalysed by alcohol dehydrogenase: KP004_13290.
- cis-3-Chloro-2-propene-1-ol <=> cis-3-Chloroallyl aldehyde. cis-3-Chloro-2-propene-1-ol + NAD+ <=> cis-3-Chloroallyl aldehyde + NADH + H+ (R05234, EC 1.1.1.1). Catalysed by alcohol dehydrogenase: KP004_13290.
- Benzoylacetyl-CoA <=> Benzoyl-CoA. Benzoylacetyl-CoA + CoA <=> Benzoyl-CoA + Acetyl-CoA (R05506, EC 2.3.1.16). Catalysed by acetyl-CoA acyltransferase: KP004_09625.
- 1-Hydroxymethylnaphthalene <=> 1-Naphthaldehyde. 1-Hydroxymethylnaphthalene + NAD+ <=> 1-Naphthaldehyde + NADH + H+ (R06917, EC 1.1.1.1). Catalysed by alcohol dehydrogenase: KP004_13290.
- (2-Naphthyl)methanol <=> 2-Naphthaldehyde. (2-Naphthyl)methanol + NAD+ <=> 2-Naphthaldehyde + NADH + H+ (R06927, EC 1.1.1.1). Catalysed by alcohol dehydrogenase: KP004_13290.
- 2,4-Diamino-6-nitrotoluene <=> 2,4-Diamino-6-hydroxylaminotoluene (R08034, EC 1.12.99.6, 1.2.7.4). Catalysed by anaerobic carbon-monoxide dehydrogenase iron sulfur subunit: KP004_20865; anaerobic carbon-monoxide dehydrogenase catalytic subunit: cooS; hydrogenase large subunit: KP004_00990, KP004_04915, KP004_13210; hydrogenase small subunit: KP004_00995, KP004_04900, KP004_13205.
- 3,24-Dioxocholest-4-en-26-oyl-CoA <=> 3-Oxochol-4-en-24-oyl-CoA. 3,24-Dioxocholest-4-en-26-oyl-CoA + CoA <=> 3-Oxochol-4-en-24-oyl-CoA + Propanoyl-CoA (R13467, EC 2.3.1.16). Catalysed by acetyl-CoA acyltransferase: KP004_09625.
- 3,22-Dioxochol-4-en-24-oyl-CoA <=> 3-Oxopregnene-20-carboxyl-CoA. 3,22-Dioxochol-4-en-24-oyl-CoA + CoA <=> 3-Oxopregnene-20-carboxyl-CoA + Acetyl-CoA (R13471, EC 2.3.1.16). Catalysed by acetyl-CoA acyltransferase: KP004_09625.
- 3-[(3aS,4S,5R,7aS)-5-Hydroxy-7a-methyl-1-oxooctahydro-1H-inden-4-yl]-3-oxopropanoyl-CoA <=> (3aS,4S,5R,7aS)-5-Hydroxy-7a-methyl-1-oxooctahydro-1H-indene-4-carboxyl-CoA + Acetyl-CoA. 3-[(3aS,4S,5R,7aS)-5-Hydroxy-7a-methyl-1-oxooctahydro-1H-inden-4-yl]-3-oxopropanoyl-CoA + CoA <=> (3aS,4S,5R,7aS)-5-Hydroxy-7a-methyl-1-oxooctahydro-1H-indene-4-carboxyl-CoA + Acetyl-CoA (R13479, EC 2.3.1.16). Catalysed by acetyl-CoA acyltransferase: KP004_09625.
- 9-Carboxy-6-methyl-3,7-dioxononanoyl-CoA <=> 7-Carboxy-4-methyl-5-oxoheptanoyl-CoA. 9-Carboxy-6-methyl-3,7-dioxononanoyl-CoA + CoA <=> 7-Carboxy-4-methyl-5-oxoheptanoyl-CoA + Acetyl-CoA (R13483, EC 2.3.1.16). Catalysed by acetyl-CoA acyltransferase: KP004_09625.

Other genes on the map:
- KP004_03895: cupin domain-containing protein [K26933; EC 4.2.99.25]

The pathway described above: Microbial metabolism in diverse environments - Geomonas oryzisoli
KEGG pathway ger01120

Modules complete in this genome:
- Pentose phosphate pathway, non-oxidative phase, fructose-6P => ribose-5P (M00007)
- Phosphate acetyltransferase-acetate kinase pathway, acetyl-CoA => acetate (M00579)
- CAM (Crassulacean acid metabolism), dark (M00168)
- CAM (Crassulacean acid metabolism), light (M00169)
- Nitrogen fixation, nitrogen => ammonia (M00175)
